Pathway: Citrate cycle (TCA cycle) - Chlamydia psittaci NJ1
KEGG pathway cpsn00020
Organism: Chlamydia psittaci NJ1 (Prokaryotes > Bacteria > Chlamydiota > Chlamydia)
Genes are placed on KEGG's reference pathway by orthology. The organism may not use every step.
Class: Metabolism > Carbohydrate metabolism

Citrate cycle, second carbon oxidation, 2-oxoglutarate => oxaloacetate (module M00011, complete in this genome)
1) 2-Oxoglutarate + Enzyme N6-(lipoyl)lysine => [Dihydrolipoyllysine-residue succinyltransferase] S-succinyldihydrolipoyllysine. 2-Oxoglutarate + Thiamin diphosphate <=> 3-Carboxy-1-hydroxypropyl-ThPP + CO2 (R00621, EC 1.2.4.2). Catalysed by 2-oxoglutarate dehydrogenase E1 component: sucA (B712_0458). Then: 3-Carboxy-1-hydroxypropyl-ThPP + Enzyme N6-(lipoyl)lysine <=> [Dihydrolipoyllysine-residue succinyltransferase] S-succinyldihydrolipoyllysine + Thiamin diphosphate (R03316, EC 1.2.4.2). Catalysed by 2-oxoglutarate dehydrogenase E1 component: sucA. Alternatively: 2-Oxoglutarate + Enzyme N6-(lipoyl)lysine <=> [Dihydrolipoyllysine-residue succinyltransferase] S-succinyldihydrolipoyllysine + CO2 (R01700, EC 1.2.4.2). Catalysed by 2-oxoglutarate dehydrogenase E1 component: sucA.
2) [Dihydrolipoyllysine-residue succinyltransferase] S-succinyldihydrolipoyllysine <=> Succinyl-CoA + Enzyme N6-(dihydrolipoyl)lysine. Succinyl-CoA + Enzyme N6-(dihydrolipoyl)lysine <=> CoA + [Dihydrolipoyllysine-residue succinyltransferase] S-succinyldihydrolipoyllysine (R02570, EC 2.3.1.61). Catalysed by 2-oxoglutarate dehydrogenase E2 component (dihydrolipoamide succinyltransferase): B712_0247, sucB (B712_0459).
3) Enzyme N6-(dihydrolipoyl)lysine <=> Enzyme N6-(lipoyl)lysine. Enzyme N6-(dihydrolipoyl)lysine + NAD+ <=> Enzyme N6-(lipoyl)lysine + NADH + H+ (R07618, EC 1.8.1.4). Catalysed by dihydrolipoyl dehydrogenase: lpdA (B712_1003).
4) Succinyl-CoA <=> Succinate. ATP + Succinate + CoA <=> ADP + Orthophosphate + Succinyl-CoA (R00405, EC 6.2.1.5). Catalysed by succinyl-CoA synthetase alpha subunit: sucD (B712_0840); succinyl-CoA synthetase beta subunit: sucC (B712_0841).
5) Succinate <=> Fumarate. Quinone + Succinate <=> Hydroquinone + Fumarate (R02164, EC 1.3.5.1). Catalysed by succinate dehydrogenase flavoprotein subunit: sdhA (B712_1039); succinate dehydrogenase iron-sulfur subunit: B712_1038; succinate dehydrogenase cytochrome b subunit: B712_1040.
6) Fumarate <=> (S)-Malate. (S)-Malate <=> Fumarate + H2O (R01082, EC 4.2.1.2). Catalysed by fumarate hydratase, class II: fumC (B712_0800).
7) (S)-Malate <=> Oxaloacetate. (S)-Malate + NAD+ <=> Oxaloacetate + NADH + H+ (R00342, EC 1.1.1.37). Catalysed by malate dehydrogenase: mdh (B712_0785).

Pyruvate oxidation, pyruvate => acetyl-CoA (module M00307, complete in this genome)
1) Pyruvate + Thiamin diphosphate => 2-(alpha-Hydroxyethyl)thiamine diphosphate. Pyruvate + Thiamin diphosphate <=> 2-(alpha-Hydroxyethyl)thiamine diphosphate + CO2 (R00014, EC 1.2.4.1). Catalysed by pyruvate dehydrogenase E1 component subunit alpha: pdhA (B712_0523); pyruvate dehydrogenase E1 component subunit beta: pdhB (B712_0522).
2) 2-(alpha-Hydroxyethyl)thiamine diphosphate + Enzyme N6-(lipoyl)lysine <=> [Dihydrolipoyllysine-residue acetyltransferase] S-acetyldihydrolipoyllysine + Thiamin diphosphate (R03270, EC 1.2.4.1). Catalysed by pyruvate dehydrogenase E1 component subunit alpha: pdhA; pyruvate dehydrogenase E1 component subunit beta: pdhB.
3) [Dihydrolipoyllysine-residue acetyltransferase] S-acetyldihydrolipoyllysine <=> Acetyl-CoA + Enzyme N6-(dihydrolipoyl)lysine. Acetyl-CoA + Enzyme N6-(dihydrolipoyl)lysine <=> CoA + [Dihydrolipoyllysine-residue acetyltransferase] S-acetyldihydrolipoyllysine (R02569, EC 2.3.1.12). Catalysed by pyruvate dehydrogenase E2 component (dihydrolipoyllysine-residue acetyltransferase): B712_0521.
- Alternative to steps 1-3: Pyruvate => Acetyl-CoA. Pyruvate + CoA + NAD+ <=> Acetyl-CoA + CO2 + NADH + H+ (R00209, EC 1.2.1.104). Catalysed by pyruvate dehydrogenase E1 component subunit alpha: pdhA; pyruvate dehydrogenase E1 component subunit beta: pdhB; dihydrolipoyl dehydrogenase: lpdA; pyruvate dehydrogenase E2 component (dihydrolipoyllysine-residue acetyltransferase): B712_0521.
4) Enzyme N6-(dihydrolipoyl)lysine <=> Enzyme N6-(lipoyl)lysine. Reaction R07618 (lpdA), as in step 3 of module M00011.

Further reactions
- Oxaloacetate => Phosphoenolpyruvate. GTP + Oxaloacetate <=> GDP + Phosphoenolpyruvate + CO2 (R00431, EC 4.1.1.32). Catalysed by phosphoenolpyruvate carboxykinase (GTP): B712_0983.
- Oxaloacetate => Phosphoenolpyruvate. ITP + Oxaloacetate <=> IDP + Phosphoenolpyruvate + CO2 (R00726, EC 4.1.1.32). Catalysed by phosphoenolpyruvate carboxykinase (GTP): B712_0983.

Modules complete in this genome
- Citrate cycle, second carbon oxidation, 2-oxoglutarate => oxaloacetate (M00011)
- Pyruvate oxidation, pyruvate => acetyl-CoA (M00307)
